Organism: Sodalis glossinidius
Category: Metabolite Pathway / Metabolic
Propagated by homology from SMP0653487

Summary:
The metabolism of 1-Acyl-sn-glycero-3-phosphoethanolamine compounds represents a tightly coordinated sequence of biosynthetic and degradative processes that connect lipid metabolism with central carbon pathways such as glycolysis. The pathway typically begins with the formation of glycerol 3-phosphate, generated through the NADPH-dependent reduction of dihydroxyacetone phosphate (DHAP) by glycerol-3-phosphate dehydrogenase, linking the lipid pathway to glycolytic intermediates. This glycerol 3-phosphate then serves as a foundational scaffold for phospholipid biosynthesis. In the first acylation step, glycerol-3-phosphate acyltransferase transfers an acyl group from a corresponding acyl-CoA (such as lauroyl-, myristoyl-, or palmitoyl-CoA) to the sn-1 position, producing a lysophosphatidic acid (LysoPA) species. A second acyl chain, typically unsaturated, is added at the sn-2 position by 1-acylglycerol-3-phosphate O-acyltransferase, forming a fully acylated phosphatidic acid (PA). This PA is then activated by CDP-diglyceride synthetase using cytidine triphosphate (CTP) to yield CDP-diacylglycerol (CDP-DG), a key intermediate in the biosynthesis of phospholipids. Through the action of phosphatidylserine synthase, L-serine is incorporated to form phosphatidylserine (PS), which is subsequently decarboxylated by phosphatidylserine decarboxylase to produce phosphatidylethanolamine (PE). This PE can then undergo N-acylation of its ethanolamine headgroup, catalyzed by phospholipase A1, which transfers an additional acyl group (often saturated) from an acyl-CoA to form 1-Acyl-sn-glycero-3-phosphoethanolamine (N-acyl-PE). At this point, the N-acyl-PE molecule may function as a membrane-associated signaling or structural lipid. However, it can also be routed back into central metabolism. Glycerophosphoryl diester phosphodiesterase hydrolyzes the compound to yield 1-acyl-sn-glycerol 3-phosphate, ethanolamine, and a proton. The liberated ethanolamine is further catabolized by ethanolamine ammonia-lyase, which converts it into acetaldehyde and ammonia. Acetaldehyde is then oxidized by acetaldehyde dehydrogenase in the presence of NAD⁺ and Coenzyme A to form acetyl-CoA, a core metabolic intermediate that feeds directly into the TCA cycle or glycolysis via the acetyl-CoA.

Pathway: 1-Acyl-sn-glycero-3-phosphoethanolamine (N-C16:0) metabolism (SMP0683286)